Alanine, aspartate and glutamate metabolism in Ochrobactrum anthropi (strain ATCC 49188 / DSM 6882 / NCTC 12168)
Subsystem of Path2Models BMID000000140709, a genome-scale metabolic model of Ochrobactrum anthropi (strain ATCC 49188 / DSM 6882 / NCTC 12168). It holds 33 reactions and 68 genes.
The model assigns no subsystems; reactions are grouped by the KEGG pathway of their KEGG reaction, so a group may be only a fragment of its pathway. Arrows are two-way because the pipeline did not curate directions.

reaction | equation | compartment | EC | gene rule | PMID
5-phosphoribosylamine:diphosphate phospho-alpha-D-ribosyltransferase (glutamate-amidating) | H2O + L-glutamine zwitterion + 5-phosphoribosyl diphosphate ⇌ diphosphate(3-) + 5-phosphonato-D-ribosylaminium(1-) + L-glutamate | intracellular | 2.4.2.14 | Oant_0560 or MetaCyc_GJIT_566_MONOMER | -
hydrogen-carbonate:L-glutamine amido-ligase (ADP-forming, carbamate-phosphorylating) | H2O + 2 ATP + L-glutamine zwitterion + bicarbonate ⇌ 2 H(+) + carbamoyl phosphate(2-) + 2 ADP + L-glutamate + phosphate | intracellular | 6.3.5.5 | Oant_1679 or Oant_1683 or MetaCyc_GJIT_41_MONOMER or MetaCyc_GJIT_1706_MONOMER or MetaCyc_GJIT_1710_MONOMER or MetaCyc_GJIT_2038_MONOMER | -
carbamoyl-phosphate:L-aspartate carbamoyltransferase | H(+) + N-carbamoyl-L-aspartate(2-) + phosphate ⇌ carbamoyl phosphate(2-) + L-aspartate(1-) | intracellular | 2.1.3.2 | Oant_3666 or MetaCyc_GJIT_3728_MONOMER | -
IMP:L-aspartate ligase (GDP-forming) | H(+) + IMP(2-) + L-aspartate(1-) + GTP ⇌ 2 H(+) + GDP(2-) + N(6)-(1,2-dicarboxylatoethyl)-AMP(4-) + phosphate | intracellular | 6.3.4.4 | Oant_1231 or MetaCyc_GJIT_1247_MONOMER | -
N6-(1,2-dicarboxyethyl)AMP AMP-lyase (fumarate-forming) | AMP + fumarate(2-) ⇌ N(6)-(1,2-dicarboxylatoethyl)-AMP(4-) | intracellular | 4.3.2.2 | Oant_2377 or MetaCyc_GJIT_2420_MONOMER | -
L-aspartate:L-glutamine amido-ligase (AMP-forming) | H2O + ATP + L-glutamine zwitterion + L-aspartate(1-) ⇌ H(+) + diphosphate(3-) + AMP + L-asparagine zwitterion + L-glutamate | intracellular | 6.3.5.4 | Oant_2962 or Oant_0630 or Oant_3399 or Oant_0366 or Oant_4276 or Oant_4277 or MetaCyc_GJIT_3014_MONOMER | -
L-Asparagine amidohydrolase | NH4(+) + L-aspartate(1-) ⇌ L-asparagine zwitterion + H2O | intracellular | 3.5.1.1, 3.5.1.38, 3.5.5.4 | Oant_0630 or Oant_3399 or Oant_2962 or MetaCyc_GJIT_3459_MONOMER | -
L-aspartate:ammonia ligase (AMP-forming) | H(+) + diphosphate(3-) + AMP + L-asparagine zwitterion ⇌ NH4(+) + ATP + L-aspartate(1-) | intracellular | 6.3.1.1, 6.3.5.4 | Oant_0630 or Oant_2962 or Oant_3399 or MetaCyc_GJIT_3014_MONOMER | -
L-aspartate 4-carboxy-lyase (L-alanine-forming) | H(+) + L-aspartate(1-) ⇌ CO(2) + L-alanine zwitterion | intracellular | 4.1.1.12 | Oant_3483 | -
L-Alanine:NAD+ oxidoreductase (deaminating) | H2O + L-alanine zwitterion + NAD(+) ⇌ H(+) + NADH(2-) + NH4(+) + pyruvate | intracellular | 1.4.1.1 | Oant_4159 or MetaCyc_GJIT_4225_MONOMER | -
Succinate-semialdehyde:NAD+ oxidoreductase | 2 H(+) + NADH(2-) + succinate(2-) ⇌ 4-oxobutanoate + H2O + NAD(+) | intracellular | 1.2.1.16, 1.2.1.24 | Oant_1275 or Oant_4390 | -
L-glutamate:NAD+ oxidoreductase (transaminating) | H(+) + NADH(2-) + 2-oxoglutarate + L-glutamine zwitterion ⇌ NAD(+) + 2 L-glutamate | intracellular | 1.4.1.14 | Oant_0366 or Oant_4276 or Oant_4277 or Oant_0300 or Oant_1084 or Oant_1672 or Oant_4025 or Oant_4595 or Oant_2962 or MetaCyc_GJIT_4348_MONOMER | -
L-Aspartate:2-oxoglutarate aminotransferase | oxaloacetate + L-glutamate ⇌ 2-oxoglutarate + L-aspartate(1-) | intracellular | 2.6.1.1 | Oant_1672 or Oant_4025 or MetaCyc_GJIT_3543_MONOMER or MetaCyc_GJIT_417_MONOMER or MetaCyc_GJIT_1699_MONOMER | -
L-Glutamate:NADP+ oxidoreductase (transaminating) | H(+) + 2-oxoglutarate + L-glutamine zwitterion + NADPH ⇌ NADP(+) + 2 L-glutamate | intracellular | 1.4.1.13 | Oant_0366 or Oant_4276 or Oant_4277 or Oant_0300 or Oant_1084 or Oant_1672 or Oant_4025 or Oant_4595 or Oant_2962 or MetaCyc_GJIT_4348_MONOMER | -
L-glutamate:NAD+ oxidoreductase (deaminating) | H2O + NAD(+) + L-glutamate ⇌ H(+) + NADH(2-) + NH4(+) + 2-oxoglutarate | intracellular | 1.4.1.2, 1.4.1.3, 1.4.1.4 | Oant_1084 or Oant_4595 or Oant_0300 or Oant_0366 or Oant_1672 or Oant_4025 or Oant_4276 or Oant_4277 or MetaCyc_GJIT_1100_MONOMER | -
L-Glutamate:NADP+ oxidoreductase (deaminating) | H2O + NADP(+) + L-glutamate ⇌ H(+) + NH4(+) + 2-oxoglutarate + NADPH | intracellular | 1.4.1.13, 1.4.1.2, 1.4.1.3, 1.4.1.4 | Oant_4595 or Oant_0300 or Oant_0366 or Oant_1084 or Oant_1672 or Oant_4025 or Oant_4276 or Oant_4277 or MetaCyc_GJIT_4348_MONOMER | -
4-aminobutanoate:2-oxoglutarate aminotransferase | 4-oxobutanoate + L-glutamate ⇌ 4-aminobutanoate + 2-oxoglutarate | intracellular | 2.6.1.19 | Oant_4493 or Oant_0199 or MetaCyc_GJIT_400_MONOMER | -
4-aminobutyrate transaminase (pyruvate dependent) | 4-oxobutanoate + L-alanine zwitterion ⇌ 4-aminobutanoate + pyruvate | intracellular | 2.6.1.-, 2.6.1.96 | Oant_0199 or Oant_4493 | -
L-Alanine:2-oxoglutarate aminotransferase | pyruvate + L-glutamate ⇌ 2-oxoglutarate + L-alanine zwitterion | intracellular | 2.6.1.2 | Oant_4159 or Oant_1672 or Oant_4025 | -
L-Alanine:glyoxylate aminotransferase | pyruvate + glycine ⇌ L-alanine zwitterion + glyoxylate | intracellular | 2.6.1.44 | Oant_4159 | -
L-alanine:oxaloacetate aminotransferase | pyruvate + L-aspartate(1-) ⇌ L-alanine zwitterion + oxaloacetate | intracellular | 2.6.1.12 | Oant_4159 | -
L-Aspartic acid:oxygen oxidoreductase (deaminating) | H2O + dioxygen + L-aspartate(1-) ⇌ NH4(+) + hydrogen peroxide + oxaloacetate | intracellular | 1.4.3.15, 1.4.3.16, 1.4.3.2 | Oant_0430 | -
L-Glutamate:ammonia ligase (ADP-forming) | H(+) + L-glutamine zwitterion + ADP + phosphate ⇌ NH4(+) + ATP + L-glutamate | intracellular | 6.3.1.2 | Oant_2087 or Oant_3881 or Oant_3936 or Oant_4157 or Oant_4491 or MetaCyc_GJIT_4566_MONOMER or MetaCyc_GJIT_2124_MONOMER or MetaCyc_GJIT_3945_MONOMER or MetaCyc_GJIT_4223_MONOMER | -
(S)-1-pyrroline-5-carboxylate:NAD+ oxidoreductase | 2 H2O + (S)-1-pyrroline-5-carboxylate + NAD(+) ⇌ H(+) + NADH(2-) + L-glutamate | intracellular | 1.5.1.-, 1.5.1.12 | Oant_3846 | -
(S)-1-pyrroline-5-carboxylate:NADP+ oxidoreductase | 2 H2O + (S)-1-pyrroline-5-carboxylate + NADP(+) ⇌ H(+) + NADPH + L-glutamate | intracellular | 1.5.1.12 | Oant_3846 or MetaCyc_GJIT_3910_MONOMER | -
L-glutamine:D-fructose-6-phosphate isomerase (deaminating) | L-glutamine zwitterion + beta-D-fructofuranose 6-phosphate(2-) ⇌ 2-ammonio-2-deoxy-D-glucopyranose 6-phosphate(1-) + L-glutamate | intracellular | 2.6.1.16 | Oant_1455 or Oant_3643 or MetaCyc_GJIT_3704_MONOMER or MetaCyc_GJIT_1481_MONOMER | -
L-Glutamine amidohydrolase | H2O + L-glutamine zwitterion ⇌ NH4(+) + L-glutamate | intracellular | 1.4.1.13, 1.4.7.1, 3.5.1.2, 3.5.1.38, 4.3.3.6, 6.3.5.4, 6.3.5.5 | Oant_2087 or Oant_3881 or Oant_3936 or Oant_4157 or Oant_4491 or MetaCyc_GJIT_3014_MONOMER or MetaCyc_GJIT_3459_MONOMER or MetaCyc_GJIT_4348_MONOMER or MetaCyc_GJIT_41_MONOMER or MetaCyc_GJIT_1706_MONOMER or MetaCyc_GJIT_1710_MONOMER or MetaCyc_GJIT_2038_MONOMER or MetaCyc_GJIT_4349_MONOMER | -
Carbon-dioxide:ammonia ligase (ADP-forming,carbamate-phosphorylating) | 3 H(+) + carbamoyl phosphate(2-) + 2 ADP + phosphate ⇌ CO(2) + NH4(+) + H2O + 2 ATP | intracellular | 6.3.4.16 | Oant_4648 or MetaCyc_GJIT_1706_MONOMER or MetaCyc_GJIT_1710_MONOMER | -
Succinate-semialdehyde:NADP+ oxidoreductase | 2 H(+) + succinate(2-) + NADPH ⇌ 4-oxobutanoate + H2O + NADP(+) | intracellular | 1.2.1.16, 1.2.1.79 | Oant_1275 or Oant_4390 or MetaCyc_GJIT_1292_MONOMER | -
aspartate racemase | D-aspartate(1-) ⇌ L-aspartate(1-) | intracellular | 5.1.1.13 | Oant_0550 or MetaCyc_GJIT_556_MONOMER | -
L-Citrulline:L-aspartate ligase (AMP-forming) | H(+) + diphosphate(3-) + AMP + (N(omega)-L-arginino)succinate(1-) ⇌ L-citrulline zwitterion + ATP + L-aspartate(1-) | intracellular | 6.3.4.5 | Oant_0086 or MetaCyc_GJIT_88_MONOMER | -
N-Acetyl-L-aspartate amidohydrolase | H2O + N-acetyl-L-aspartate(2-) ⇌ acetate + L-aspartate(1-) | intracellular | 3.5.1.15 | MetaCyc_GJIT_376_MONOMER | -
2-(Nomega-L-arginino)succinate arginine-lyase (fumarate-forming) | L-argininium(1+) + fumarate(2-) ⇌ (N(omega)-L-arginino)succinate(1-) | intracellular | 4.3.2.1 | Oant_0999 or Oant_2482 or MetaCyc_GJIT_1007_MONOMER or MetaCyc_GJIT_2528_MONOMER | -

Genes: Oant_0560, MetaCyc_GJIT_566_MONOMER, Oant_2377, MetaCyc_GJIT_2420_MONOMER, Oant_1231, MetaCyc_GJIT_1247_MONOMER, Oant_1679, Oant_1683, MetaCyc_GJIT_41_MONOMER, MetaCyc_GJIT_1706_MONOMER, MetaCyc_GJIT_1710_MONOMER, MetaCyc_GJIT_2038_MONOMER, Oant_3666, MetaCyc_GJIT_3728_MONOMER, Oant_2962, Oant_0630, Oant_3399, Oant_0366, Oant_4276, Oant_4277, MetaCyc_GJIT_3014_MONOMER, Oant_3483, MetaCyc_GJIT_3459_MONOMER, Oant_0550, MetaCyc_GJIT_556_MONOMER, Oant_0430, Oant_1672, Oant_4025, MetaCyc_GJIT_3543_MONOMER, MetaCyc_GJIT_417_MONOMER, MetaCyc_GJIT_1699_MONOMER, Oant_0086, MetaCyc_GJIT_88_MONOMER, Oant_0999, Oant_2482, MetaCyc_GJIT_1007_MONOMER, MetaCyc_GJIT_2528_MONOMER, Oant_4159, MetaCyc_GJIT_4225_MONOMER, Oant_1275, Oant_4390, MetaCyc_GJIT_1292_MONOMER, Oant_0300, Oant_1084, Oant_4595, MetaCyc_GJIT_4348_MONOMER, MetaCyc_GJIT_1100_MONOMER, Oant_4493, Oant_0199, MetaCyc_GJIT_400_MONOMER, Oant_2087, Oant_3881, Oant_3936, Oant_4157, Oant_4491, MetaCyc_GJIT_4566_MONOMER, MetaCyc_GJIT_2124_MONOMER, MetaCyc_GJIT_3945_MONOMER, MetaCyc_GJIT_4223_MONOMER, Oant_3846, MetaCyc_GJIT_3910_MONOMER, Oant_1455, Oant_3643, MetaCyc_GJIT_3704_MONOMER, MetaCyc_GJIT_1481_MONOMER, MetaCyc_GJIT_4349_MONOMER, Oant_4648, MetaCyc_GJIT_376_MONOMER